Pathway: Valine, leucine and isoleucine degradation - Actinoplanes sp. OR16
KEGG pathway acte00280
Organism: Actinoplanes sp. OR16 (Prokaryotes > Bacteria > Actinomycetota > Actinoplanes)
Derived from the reference map by orthology, which does not show that the pathway is active here.
Only part of this genome's gene assignments is listed here.
Class: Metabolism > Amino acid metabolism

Leucine degradation, leucine => acetoacetate + acetyl-CoA (module M00036, partly present)
(1) L-Leucine <=> 4-Methyl-2-oxopentanoate. L-Leucine + 2-Oxoglutarate <=> 4-Methyl-2-oxopentanoate + L-Glutamate (R01090, EC 2.6.1.42). Catalysed by branched-chain amino acid aminotransferase: ACTI_11310, ilvE2 (ACTI_70150).
(2) 4-Methyl-2-oxopentanoate + Enzyme N6-(lipoyl)lysine => [Dihydrolipoyllysine-residue (2-methylpropanoyl)transferase] S-(3-methylbutanoyl)dihydrolipoyllysine. 4-Methyl-2-oxopentanoate + Thiamin diphosphate <=> 3-Methyl-1-hydroxybutyl-ThPP + CO2 (R07601, EC 1.2.4.4). Catalysed by 2-oxoisovalerate dehydrogenase E1 component subunit alpha: pdhA_1 (ACTI_22170), pdhA_2 (ACTI_53430), pdhA_3 (ACTI_58980); 2-oxoisovalerate dehydrogenase E1 component: ACTI_34210. Then: 3-Methyl-1-hydroxybutyl-ThPP + Enzyme N6-(lipoyl)lysine <=> [Dihydrolipoyllysine-residue (2-methylpropanoyl)transferase] S-(3-methylbutanoyl)dihydrolipoyllysine + Thiamin diphosphate (R07602, EC 1.2.4.4). Catalysed by 2-oxoisovalerate dehydrogenase E1 component subunit alpha: pdhA_1, pdhA_2, pdhA_3; 2-oxoisovalerate dehydrogenase E1 component: ACTI_34210.
(3) [Dihydrolipoyllysine-residue (2-methylpropanoyl)transferase] S-(3-methylbutanoyl)dihydrolipoyllysine => 3-Methylbutanoyl-CoA + Enzyme N6-(dihydrolipoyl)lysine. 3-Methylbutanoyl-CoA + Enzyme N6-(dihydrolipoyl)lysine <=> CoA + [Dihydrolipoyllysine-residue (2-methylpropanoyl)transferase] S-(3-methylbutanoyl)dihydrolipoyllysine (R04097, EC 2.3.1.168). Catalysed by 2-oxoisovalerate dehydrogenase E2 component (dihydrolipoyl transacylase): ACTI_53410.
(4) Enzyme N6-(dihydrolipoyl)lysine => Enzyme N6-(lipoyl)lysine. Enzyme N6-(dihydrolipoyl)lysine + NAD+ <=> Enzyme N6-(lipoyl)lysine + NADH + H+ (R07618, EC 1.8.1.4). Catalysed by dihydrolipoyl dehydrogenase: pdhD_2 (ACTI_34910).
(5) From the product of step 3: 3-Methylbutanoyl-CoA => 3-Methylcrotonyl-CoA. Reaction R04095.
(6) 3-Methylcrotonyl-CoA => 3-Methylglutaconyl-CoA. Reaction R04138.
(7) 3-Methylglutaconyl-CoA <=> (S)-3-Hydroxy-3-methylglutaryl-CoA. Reaction R02085.
(8) (S)-3-Hydroxy-3-methylglutaryl-CoA => Acetoacetate. (S)-3-Hydroxy-3-methylglutaryl-CoA <=> Acetyl-CoA + Acetoacetate (R01360, EC 4.1.3.4). Catalysed by hydroxymethylglutaryl-CoA lyase: ACTI_21600.

Propanoyl-CoA metabolism, propanoyl-CoA => succinyl-CoA (module M00741, partly present)
(1) Propanoyl-CoA => (S)-Methylmalonyl-CoA. ATP + Propanoyl-CoA + HCO3- <=> ADP + Orthophosphate + (S)-Methylmalonyl-CoA (R01859, EC 6.4.1.3). Catalysed by acetyl-CoA/propionyl-CoA/long-chain acyl-CoA carboxylase, biotin carboxylase, biotin carboxyl carrier protein: ACTI_14490; acetyl-CoA/propionyl-CoA carboxylase carboxyl transferase subunit: ACTI_34080; propionyl-CoA/long-chain acyl-CoA carboxylase carboxyl transferase subunit: ACTI_14410.
(2) (S)-Methylmalonyl-CoA <=> (R)-Methylmalonyl-CoA. (R)-Methylmalonyl-CoA <=> (S)-Methylmalonyl-CoA (R02765, EC 5.1.99.1). Catalysed by methylmalonyl-CoA/ethylmalonyl-CoA epimerase: mce (ACTI_11840).
(3) (R)-Methylmalonyl-CoA <=> Succinyl-CoA (R00833, EC 5.4.99.2). Catalysed by methylmalonyl-CoA mutase, N-terminal domain: ACTI_14590.

Further reactions
- L-Leucine <=> 4-Methyl-2-oxopentanoate. L-Leucine + H2O + NAD+ <=> 4-Methyl-2-oxopentanoate + Ammonia + NADH + H+ (R01088, EC 1.4.1.9). Catalysed by leucine dehydrogenase: ACTI_83790.
- 3-Methyl-2-oxobutanoic acid + Thiamin diphosphate => 2-Methyl-1-hydroxypropyl-ThPP. 3-Methyl-2-oxobutanoic acid + Thiamin diphosphate <=> 2-Methyl-1-hydroxypropyl-ThPP + CO2 (R07599, EC 1.2.4.4). Catalysed by 2-oxoisovalerate dehydrogenase E1 component subunit alpha: pdhA_1, pdhA_2, pdhA_3; 2-oxoisovalerate dehydrogenase E1 component: ACTI_34210.
- 2-Methyl-1-hydroxypropyl-ThPP + Enzyme N6-(lipoyl)lysine <=> [Dihydrolipoyllysine-residue (2-methylpropanoyl)transferase] S-(2-methylpropanoyl)dihydrolipoyllysine + Thiamin diphosphate (R07600, EC 1.2.4.4). Catalysed by 2-oxoisovalerate dehydrogenase E1 component subunit alpha: pdhA_1, pdhA_2, pdhA_3; 2-oxoisovalerate dehydrogenase E1 component: ACTI_34210.
- (S)-3-Methyl-2-oxopentanoic acid + Thiamin diphosphate => 2-Methyl-1-hydroxybutyl-ThPP. (S)-3-Methyl-2-oxopentanoic acid + Thiamin diphosphate <=> 2-Methyl-1-hydroxybutyl-ThPP + CO2 (R07603, EC 1.2.4.4). Catalysed by 2-oxoisovalerate dehydrogenase E1 component subunit alpha: pdhA_1, pdhA_2, pdhA_3; 2-oxoisovalerate dehydrogenase E1 component: ACTI_34210.
- Enzyme N6-(lipoyl)lysine + 2-Methyl-1-hydroxybutyl-ThPP => [Dihydrolipoyllysine-residue (2-methylpropanoyl)transferase] S-(2-methylbutanoyl)dihydrolipoyllysine + Thiamin diphosphate. 2-Methyl-1-hydroxybutyl-ThPP + Enzyme N6-(lipoyl)lysine <=> [Dihydrolipoyllysine-residue (2-methylpropanoyl)transferase] S-(2-methylbutanoyl)dihydrolipoyllysine + Thiamin diphosphate (R07604, EC 1.2.4.4). Catalysed by 2-oxoisovalerate dehydrogenase E1 component subunit alpha: pdhA_1, pdhA_2, pdhA_3; 2-oxoisovalerate dehydrogenase E1 component: ACTI_34210.
- [Dihydrolipoyllysine-residue (2-methylpropanoyl)transferase] S-(2-methylbutanoyl)dihydrolipoyllysine => (S)-2-Methylbutanoyl-CoA + Enzyme N6-(dihydrolipoyl)lysine. (S)-2-Methylbutanoyl-CoA + Enzyme N6-(dihydrolipoyl)lysine <=> CoA + [Dihydrolipoyllysine-residue (2-methylpropanoyl)transferase] S-(2-methylbutanoyl)dihydrolipoyllysine (R03174, EC 2.3.1.168). Catalysed by 2-oxoisovalerate dehydrogenase E2 component (dihydrolipoyl transacylase): ACTI_53410.
- (S)-2-Methylbutanoyl-CoA => 2-Methylbut-2-enoyl-CoA. (S)-2-Methylbutanoyl-CoA + Acceptor <=> 2-Methylbut-2-enoyl-CoA + Reduced acceptor (R03172, EC 1.3.8.5). Catalysed by short-chain 2-methylacyl-CoA dehydrogenase: ACTI_21640.
- 2-Methylbut-2-enoyl-CoA => (2S,3S)-3-Hydroxy-2-methylbutanoyl-CoA. (2S,3S)-3-Hydroxy-2-methylbutanoyl-CoA <=> 2-Methylbut-2-enoyl-CoA + H2O (R04204, EC 4.2.1.17). Catalysed by enoyl-CoA hydratase: ACTI_11630; 3-hydroxyacyl-CoA dehydrogenase / enoyl-CoA hydratase / 3-hydroxybutyryl-CoA epimerase: ACTI_00670.
- (2S,3S)-3-Hydroxy-2-methylbutanoyl-CoA <=> 2-Methylacetoacetyl-CoA. (2S,3S)-3-Hydroxy-2-methylbutanoyl-CoA + NAD+ <=> 2-Methylacetoacetyl-CoA + NADH + H+ (R04203, EC 1.1.1.35). Catalysed by 3-hydroxyacyl-CoA dehydrogenase / enoyl-CoA hydratase / 3-hydroxybutyryl-CoA epimerase: ACTI_00670.
- 2-Methylacetoacetyl-CoA => Propanoyl-CoA + Acetyl-CoA. Propanoyl-CoA + Acetyl-CoA <=> CoA + 2-Methylacetoacetyl-CoA (R00927, EC 2.3.1.16). Catalysed by acetyl-CoA acyltransferase: fadA_1 (ACTI_08650), ACTI_41340, atoB_3 (ACTI_41560).
- Acetyl-CoA <=> Acetoacetyl-CoA. 2 Acetyl-CoA <=> CoA + Acetoacetyl-CoA (R00238, EC 2.3.1.16, 2.3.1.9). Catalysed by acetyl-CoA C-acetyltransferase: ACTI_11830, atoB_1 (ACTI_28580), ACTI_51830; acetyl-CoA acyltransferase: fadA_1, ACTI_41340, atoB_3.
- [Dihydrolipoyllysine-residue (2-methylpropanoyl)transferase] S-(2-methylpropanoyl)dihydrolipoyllysine => 2-Methylpropanoyl-CoA + Enzyme N6-(dihydrolipoyl)lysine. 2-Methylpropanoyl-CoA + Enzyme N6-(dihydrolipoyl)lysine <=> CoA + [Dihydrolipoyllysine-residue (2-methylpropanoyl)transferase] S-(2-methylpropanoyl)dihydrolipoyllysine (R02662, EC 2.3.1.168). Catalysed by 2-oxoisovalerate dehydrogenase E2 component (dihydrolipoyl transacylase): ACTI_53410.
- 2-Methylpropanoyl-CoA => 2-Methylprop-2-enoyl-CoA. 2-Methylpropanoyl-CoA + Acceptor <=> 2-Methylprop-2-enoyl-CoA + Reduced acceptor (R02661, EC 1.3.8.5). Catalysed by short-chain 2-methylacyl-CoA dehydrogenase: ACTI_21640.
- 2-Methylprop-2-enoyl-CoA => (S)-3-Hydroxyisobutyryl-CoA. 2-Methylprop-2-enoyl-CoA + H2O <=> (S)-3-Hydroxyisobutyryl-CoA (R04224, EC 4.2.1.17). Catalysed by enoyl-CoA hydratase: ACTI_11630; 3-hydroxyacyl-CoA dehydrogenase / enoyl-CoA hydratase / 3-hydroxybutyryl-CoA epimerase: ACTI_00670.
- (S)-3-Hydroxyisobutyrate <=> (S)-Methylmalonate semialdehyde. (S)-3-Hydroxyisobutyrate + NAD+ <=> (S)-Methylmalonate semialdehyde + NADH + H+ (R05066, EC 1.1.1.31). Catalysed by 3-hydroxyisobutyrate dehydrogenase: ACTI_19190.
- (S)-Methylmalonate semialdehyde => Methylmalonate. (S)-Methylmalonate semialdehyde + NAD+ + H2O <=> Methylmalonate + NADH + H+ (R03869, EC 1.2.1.3). Catalysed by aldehyde dehydrogenase (NAD+): ACTI_14680, ACTI_41620.
- 3-Methylcrotonyl-CoA <=> 3-Hydroxyisovaleryl-CoA. 3-Hydroxyisovaleryl-CoA <=> 3-Methylcrotonyl-CoA + H2O (R04137, EC 4.2.1.17). Catalysed by enoyl-CoA hydratase: ACTI_11630; 3-hydroxyacyl-CoA dehydrogenase / enoyl-CoA hydratase / 3-hydroxybutyryl-CoA epimerase: ACTI_00670.
- Acetoacetate <=> Acetoacetyl-CoA. Succinyl-CoA + Acetoacetate <=> Succinate + Acetoacetyl-CoA (R00410, EC 2.8.3.5). Catalysed by 3-oxoacid CoA-transferase subunit A: ACTI_51810; 3-oxoacid CoA-transferase subunit B: lpsJ (ACTI_51820).
- Acetoacetate => Acetoacetyl-CoA. ATP + Acetoacetate + CoA <=> AMP + Diphosphate + Acetoacetyl-CoA (R01357, EC 6.2.1.16). Catalysed by acetoacetyl-CoA synthetase: acsA_2 (ACTI_29100).
- L-Valine <=> 3-Methyl-2-oxobutanoic acid. L-Valine + 2-Oxoglutarate <=> 3-Methyl-2-oxobutanoic acid + L-Glutamate (R01214, EC 2.6.1.42). Catalysed by branched-chain amino acid aminotransferase: ACTI_11310, ilvE2.
- L-Valine <=> 3-Methyl-2-oxobutanoic acid. L-Valine + H2O + NAD+ <=> 3-Methyl-2-oxobutanoic acid + Ammonia + NADH + H+ (R01434, EC 1.4.1.23, 1.4.1.9). Catalysed by leucine dehydrogenase: ACTI_83790; valine dehydrogenase (NAD+): ACTI_22660.
- 2-Methyl-3-oxopropanoate => Propanoyl-CoA. 2-Methyl-3-oxopropanoate + CoA + NAD+ <=> Propanoyl-CoA + CO2 + NADH + H+ (R00922, EC 1.2.1.27). Catalysed by malonate-semialdehyde dehydrogenase (acetylating) / methylmalonate-semialdehyde dehydrogenase: mmsA_1 (ACTI_56170), mmsA_2 (ACTI_72040).
- L-Isoleucine <=> (S)-3-Methyl-2-oxopentanoic acid. L-Isoleucine + 2-Oxoglutarate <=> (S)-3-Methyl-2-oxopentanoic acid + L-Glutamate (R02199, EC 2.6.1.42). Catalysed by branched-chain amino acid aminotransferase: ACTI_11310, ilvE2.
- L-3-Aminoisobutanoate <=> (S)-Methylmalonate semialdehyde. L-3-Aminoisobutanoate + 2-Oxoglutarate <=> (S)-Methylmalonate semialdehyde + L-Glutamate (R04188, EC 2.6.1.22). Catalysed by 4-aminobutyrate aminotransferase / (S)-3-amino-2-methylpropionate transaminase / 5-aminovalerate transaminase: gabT_1 (ACTI_44150), gabT_2 (ACTI_56300).
